Pathway: Selenocompound metabolism - Campylobacter fetus subsp. testudinum pet-3
KEGG pathway cfp00450
Organism: Campylobacter fetus subsp. testudinum pet-3 (Prokaryotes > Bacteria > Campylobacterota > Campylobacter)
Genes are placed on KEGG's reference pathway by orthology. The organism may not use every step.
Class: Metabolism > Metabolism of other amino acids

[Reactions]
Hydrogen selenide => Selenophosphoric acid. ATP + Hydrogen selenide + H2O <=> AMP + Selenophosphoric acid + Orthophosphate (R03595, EC 2.7.9.3). Catalysed by selenide, water dikinase: CR44_01755.
L-Seryl-tRNA(Sec) + Selenophosphoric acid => L-Selenocysteinyl-tRNA(Sec). L-Seryl-tRNA(Sec) + Selenophosphoric acid <=> L-Selenocysteinyl-tRNA(Sec) + Orthophosphate (R08219, EC 2.9.1.1). Catalysed by L-seryl-tRNA(Ser) seleniumtransferase: CR44_07630.
Selenate => Adenylyl selenate. ATP + Selenate <=> Diphosphate + Adenylyl selenate (R04929, EC 2.7.7.4). Catalysed by sulfate adenylyltransferase: CR44_02095.
Selenohomocysteine => L-Selenomethionine. Selenohomocysteine + 5-Methyltetrahydropteroyltri-L-glutamate <=> L-Selenomethionine + Tetrahydropteroyltri-L-glutamate (R09365, EC 2.1.1.14). Catalysed by 5-methyltetrahydropteroyltriglutamate--homocysteine methyltransferase: CR44_04445.
L-Selenomethionine => Selenomethionyl-tRNA(Met). ATP + L-Selenomethionine + tRNA(Met) <=> AMP + Diphosphate + Selenomethionyl-tRNA(Met) (R04773, EC 6.1.1.10). Catalysed by methionyl-tRNA synthetase: CR44_04010.
Selenite => Hydrogen selenide. Hydrogen selenide + 3 NADP+ + 3 H2O <=> Selenite + 3 NADPH + 5 H+ (R03596, EC 1.8.1.9). Catalysed by thioredoxin reductase (NADPH): CR44_01520, CR44_03245.
Methylselenic acid => Methaneselenol. 2 NADPH + 2 H+ + Methylselenic acid <=> 2 NADP+ + 2 H2O + Methaneselenol (R09372, EC 1.8.1.9). Catalysed by thioredoxin reductase (NADPH): CR44_01520, CR44_03245.
